GSMM_BcATCC14579_C6 (alexjouvett/GSMM_BcATCC14579_C6): Tyrosine metabolism
Organism: an organism or community that the file does not name
6 reactions and 4 genes.
The model file names no subsystems; reactions are grouped by the subsystem or pathway that their identifiers have in BiGG, VMH, KEGG or MetaCyc, so a group may be only a fragment of its pathway.

1. 4 Hydroxyphenylpyruvateoxygen oxidoreductase (34HPPOR), EC 1.13.11.27
   3-(4-Hydroxyphenyl)pyruvate + O2 -> CO2 + Homogentisate  (cytosol)
   Genes: G_WP_000810922_1

2. Homogentisateoxygen 1 2 oxidoreductase  decyclizing (HGNTOR), EC 1.13.11.5
   O2 + Homogentisate -> H+ + 4 Maleylacetoacetate  (cytosol)
   Genes: G_WP_011109785_1

3. Maleylacetoacetate isomerase (MACACI), EC 5.2.1.2
   4 Maleylacetoacetate -> 4 Fumarylacetoacetate  (cytosol)

4. Fumarylacetoacetase (FUMAC), EC 3.7.1.2
   H2O + 4 Fumarylacetoacetate -> Acetoacetate + Fumarate + H+  (cytosol)
   Genes: G_WP_000674004_1

5. 5 carboxymethyl 2 hydroxymuconate delta isomerase (5CM2HMUDI), EC 5.3.3.10
   5-Carboxymethyl-2-hydroxymuconate -> 5-Carboxy-2-oxohept-3-enedioate  (cytosol)

6. 2-hydroxyhepta-2,4-diene-1,7-dioate isomerase (HHDDI)
   2-Hydroxyhepta-2-4-dienedioate <-> 2-Oxohept-3-ene-1,7-dioate  (cytosol)
   Genes: G_WP_164928342_1